Pentose and glucuronate interconversions in Pseudomonas aeruginosa PAO1
Subsystem of KBase model GCF_000006765.1, a genome-scale metabolic model of Pseudomonas aeruginosa PAO1. It holds 3 reactions and 3 genes.
The model file names no subsystems; reactions are grouped by the subsystem or pathway that their identifiers have in BiGG, VMH, KEGG or MetaCyc, so a group may be only a fragment of its pathway.

1. ATP:D-xylulose 5-phosphotransferase (rxn01199_c0), EC 2.7.1.17
   ATP + D-Lyxulose <-> ADP + H+ + D-Xylulose5-phosphate  (cytosol)
   Genes: mtlY [PA2343]
   KEGG R01639

2. UTP:alpha-D-glucose-1-phosphate uridylyltransferase (rxn00213_c0), EC 2.7.7.9
   UTP + Glucose-1-phosphate <-> PPi + UDP-glucose  (cytosol)
   Genes: galU [PA2023]
   KEGG R00289

3. 2,5-dioxopentanoate:NADP+ 5-oxidoreductase (rxn00196_c0), EC 1.2.1.26, 1.2.1.3
   H2O + NADP + 2,5-Dioxopentanoate -> NADPH + 2-Oxoglutarate + 2 H+  (cytosol)
   Genes: PA1253
   KEGG R00264